Pathway: Lysine biosynthesis - Streptococcus thermophilus LMD-9
KEGG pathway ste00300
Organism: Streptococcus thermophilus LMD-9 (Prokaryotes > Bacteria > Bacilli > Streptococcus)
Genes are placed on KEGG's reference pathway by orthology. The organism may not use every step.
Class: Metabolism > Amino acid metabolism

Lysine biosynthesis, acetyl-DAP pathway, aspartate => lysine (module M00525, partly present)
(1) L-Aspartate => 4-Phospho-L-aspartate. ATP + L-Aspartate <=> ADP + 4-Phospho-L-aspartate (R00480, EC 2.7.2.4). Catalysed by aspartate kinase: STER_0425.
(2) 4-Phospho-L-aspartate => L-Aspartate 4-semialdehyde. L-Aspartate 4-semialdehyde + Orthophosphate + NADP+ <=> 4-Phospho-L-aspartate + NADPH + H+ (R02291, EC 1.2.1.11). Catalysed by aspartate-semialdehyde dehydrogenase: STER_1274.
(3) L-Aspartate 4-semialdehyde => (2S,4S)-4-Hydroxy-2,3,4,5-tetrahydrodipicolinate. L-Aspartate 4-semialdehyde + Pyruvate <=> (2S,4S)-4-Hydroxy-2,3,4,5-tetrahydrodipicolinate + H2O (R10147, EC 4.3.3.7). Catalysed by 4-hydroxy-tetrahydrodipicolinate synthase: STER_1273.
(4) (2S,4S)-4-Hydroxy-2,3,4,5-tetrahydrodipicolinate => 2,3,4,5-Tetrahydrodipicolinate. 2,3,4,5-Tetrahydrodipicolinate + NAD+ + H2O <=> (2S,4S)-4-Hydroxy-2,3,4,5-tetrahydrodipicolinate + NADH + H+ (R04198, EC 1.17.1.8). Catalysed by 4-hydroxy-tetrahydrodipicolinate reductase: STER_0460. Alternatively: 2,3,4,5-Tetrahydrodipicolinate + NADP+ + H2O <=> (2S,4S)-4-Hydroxy-2,3,4,5-tetrahydrodipicolinate + NADPH + H+ (R04199, EC 1.17.1.8). Catalysed by 4-hydroxy-tetrahydrodipicolinate reductase: STER_0460.
(5) 2,3,4,5-Tetrahydrodipicolinate => N-Acetyl-L-2-amino-6-oxopimelate. Reaction R04364. No gene is listed for this step.
(6) N-Acetyl-L-2-amino-6-oxopimelate => N6-Acetyl-LL-2,6-diaminoheptanedioate. N6-Acetyl-LL-2,6-diaminoheptanedioate + 2-Oxoglutarate <=> N-Acetyl-L-2-amino-6-oxopimelate + L-Glutamate (R04467, EC 2.6.1.-). Catalysed by aminotransferase: STER_0045.
(7) N6-Acetyl-LL-2,6-diaminoheptanedioate <=> LL-2,6-Diaminoheptanedioate. N6-Acetyl-LL-2,6-diaminoheptanedioate + H2O <=> Acetate + LL-2,6-Diaminoheptanedioate (R02733, EC 3.5.1.47). Catalysed by N-acetyldiaminopimelate deacetylase: STER_1813.
(8) LL-2,6-Diaminoheptanedioate <=> meso-2,6-Diaminoheptanedioate. Reaction R02735. No gene is listed for this step.
(9) meso-2,6-Diaminoheptanedioate => L-Lysine. meso-2,6-Diaminoheptanedioate <=> L-Lysine + CO2 (R00451, EC 4.1.1.20). Catalysed by diaminopimelate decarboxylase: STER_0299.

Lysine biosynthesis, succinyl-DAP pathway, aspartate => lysine (module M00016, partly present)
(1) L-Aspartate => 4-Phospho-L-aspartate. Reaction R00480 (STER_0425), as in step 1 of module M00525.
(2) 4-Phospho-L-aspartate => L-Aspartate 4-semialdehyde. Reaction R02291 (STER_1274), as in step 2 of module M00525.
(3) L-Aspartate 4-semialdehyde => (2S,4S)-4-Hydroxy-2,3,4,5-tetrahydrodipicolinate. Reaction R10147 (STER_1273), as in step 3 of module M00525.
(4) (2S,4S)-4-Hydroxy-2,3,4,5-tetrahydrodipicolinate => 2,3,4,5-Tetrahydrodipicolinate. Reaction R04198 (STER_0460), as in step 4 of module M00525. Alternatively: Reaction R04199 (STER_0460), as in step 4 of module M00525.
(5) 2,3,4,5-Tetrahydrodipicolinate => N-Succinyl-2-L-amino-6-oxoheptanedioate. Succinyl-CoA + 2,3,4,5-Tetrahydrodipicolinate + H2O <=> CoA + N-Succinyl-2-L-amino-6-oxoheptanedioate (R04365, EC 2.3.1.117). Catalysed by 2,3,4,5-tetrahydropyridine-2,6-dicarboxylate N-succinyltransferase: STER_1814.
(6) N-Succinyl-2-L-amino-6-oxoheptanedioate <=> N-Succinyl-LL-2,6-diaminoheptanedioate. N-Succinyl-LL-2,6-diaminoheptanedioate + 2-Oxoglutarate <=> N-Succinyl-2-L-amino-6-oxoheptanedioate + L-Glutamate (R04475, EC 2.6.1.17). Catalysed by acetylornithine/N-succinyldiaminopimelate aminotransferase: STER_0503.
(7) N-Succinyl-LL-2,6-diaminoheptanedioate => LL-2,6-Diaminoheptanedioate. Reaction R02734. No gene is listed for this step.
(8) LL-2,6-Diaminoheptanedioate <=> meso-2,6-Diaminoheptanedioate. Reaction R02735. No gene is listed for this step.
(9) meso-2,6-Diaminoheptanedioate => L-Lysine. Reaction R00451 (STER_0299), as in step 9 of module M00525.

Further reactions
  UDP-N-acetylmuramoyl-L-alanyl-gamma-D-glutamyl-meso-2,6-diaminopimelate => UDP-N-acetylmuramoyl-L-alanyl-D-glutamyl-6-carboxy-L-lysyl-D-alanyl-D-alanine. ATP + UDP-N-acetylmuramoyl-L-alanyl-gamma-D-glutamyl-meso-2,6-diaminopimelate + D-Alanyl-D-alanine <=> ADP + Orthophosphate + UDP-N-acetylmuramoyl-L-alanyl-D-glutamyl-6-carboxy-L-lysyl-D-alanyl-D-alanine (R04617, EC 6.3.2.10). Catalysed by UDP-N-acetylmuramoyl-tripeptide--D-alanyl-D-alanine ligase: STER_1534.
  L-Homoserine <=> L-Aspartate 4-semialdehyde. L-Homoserine + NAD+ <=> L-Aspartate 4-semialdehyde + NADH + H+ (R01773, EC 1.1.1.3). Catalysed by homoserine dehydrogenase: STER_0506.
  L-Homoserine <=> L-Aspartate 4-semialdehyde. L-Homoserine + NADP+ <=> L-Aspartate 4-semialdehyde + NADPH + H+ (R01775, EC 1.1.1.3). Catalysed by homoserine dehydrogenase: STER_0506.
